One subsystem of Bradyrhizobium_sp__Leaf396_SEED_model (roschlec/phdproject), a genome-scale metabolic model of Bradyrhizobium sp. Leaf396: 14 reactions and 22 genes.
The model file names no subsystems; reactions are grouped by the subsystem or pathway that their identifiers have in BiGG, VMH, KEGG or MetaCyc, so a group may be only a fragment of its pathway.

1. 2S 3R 3 hydroxybutane 1 2 3 tricarboxylate pyruvate lyase succinate forming, EC 4.1.3.30
   Methylisocitrate <-> Pyruvate + Succinate  (cytosol_0)
   Genes: fig|1736363.4.peg.2498

2. Malonyl CoA pyruvate carboxytransferase, EC 2.1.3.1
   Pyruvate + Malonyl-CoA <-> Acetyl-CoA + Oxaloacetate  (cytosol_0)
   Genes: fig|1736363.4.peg.6531

3. Acetoacetyl-CoA:acetate CoA-transferase, EC 2.8.3.-, 2.8.3.8
   Acetate + Acetoacetyl-CoA <-> Acetyl-CoA + Acetoacetate  (cytosol_0)
   Genes: unknown gene and fig|1736363.4.peg.5453

4. (S)-2-Methyl-3-oxopropanoyl-CoA:pyruvate carboxyltransferase, EC 2.1.3.1
   Pyruvate + D-methylmalonyl-CoA <-> Oxaloacetate + Propionyl-CoA  (cytosol_0)
   Genes: fig|1736363.4.peg.6531

5. propanoyl CoA oxaloacetate C propanoyltransferase thioester hydrolysing 1 carboxyethyl forming, EC 2.3.3.5, 4.1.3.31
   H2O + Oxaloacetate + Propionyl-CoA -> CoA + H+ + 2-Methylcitrate  (cytosol_0)
   Genes: fig|1736363.4.peg.2499

6. 2-Hydroxybutane-1,2,3-tricarboxylate hydro-lyase, EC 4.2.1.79
   2-Methylcitrate <-> H2O + cis-2-Methylaconitate  (cytosol_0)
   Genes: fig|1736363.4.peg.2500 or fig|1736363.4.peg.885

7. propanoyl CoA phosphate propanoyltransferase, EC 2.3.1.-, 2.3.1.222, 2.3.1.8
   Phosphate + Propionyl-CoA <-> CoA + Propionyl phosphate  (cytosol_0)
   Genes: fig|1736363.4.peg.2426

8. ATP propanoate phosphotransferase, EC 2.7.2.1, 2.7.2.15
   ATP + Propionate <-> ADP + Propionyl phosphate  (cytosol_0)
   Genes: fig|1736363.4.peg.2427 or fig|1736363.4.peg.1237

9. Propanoate:CoA ligase (ADP-forming), EC 6.2.1.13
   ATP + CoA + Propionate <-> ADP + Phosphate + Propionyl-CoA  (cytosol_0)
   Genes: (unknown gene and (fig|1736363.4.peg.5055 or fig|1736363.4.peg.7114 or fig|1736363.4.peg.846 or fig|1736363.4.peg.6300 or fig|1736363.4.peg.3705 or fig|1736363.4.peg.7458 or fig|1736363.4.peg.3328)) or (unknown gene and fig|1736363.4.peg.5831)

10. 3 oxopropanoate NADP plus oxidoreductase CoA malonylating, EC 1.2.1.-, 1.2.1.18, 1.2.1.75
   NADP + CoA + 3-Oxopropanoate <-> NADPH + H+ + Malonyl-CoA  (cytosol_0)
   Genes: fig|1736363.4.peg.6223 or fig|1736363.4.peg.4788

11. ATP propanoate adenylyltransferase, EC 6.2.1.1, 6.2.1.17
   PPi + Propionyladenylate -> ATP + Propionate  (cytosol_0)
   Genes: fig|1736363.4.peg.7114 or fig|1736363.4.peg.5055 or fig|1736363.4.peg.7458 or fig|1736363.4.peg.3328 or fig|1736363.4.peg.846 or fig|1736363.4.peg.3705 or fig|1736363.4.peg.6300

12. Propionyladenylate CoA propionyltransferase, EC 6.2.1.1, 6.2.1.17
   CoA + Propionyladenylate -> AMP + H+ + Propionyl-CoA  (cytosol_0)
   Genes: fig|1736363.4.peg.5055 or fig|1736363.4.peg.7114 or fig|1736363.4.peg.846 or fig|1736363.4.peg.3705 or fig|1736363.4.peg.6300 or fig|1736363.4.peg.3328 or fig|1736363.4.peg.7458

13. (S)-Methylmalonyl-CoA hydrolase, EC 3.1.2.17
   H2O + D-methylmalonyl-CoA <-> CoA + H+ + Methylmalonate  (cytosol_0)
   Genes: fig|1736363.4.peg.2501 or fig|1736363.4.peg.1322

14. 2-Hydroxybutyrate:NAD+ oxidoreductase, EC 1.1.1.27
   NAD + 2-Hydroxybutyrate <-> NADH + H+ + 2-Oxobutyrate  (cytosol_0)
   Genes: fig|1736363.4.peg.2351

Genes: fig|1736363.4.peg.6531, fig|1736363.4.peg.2499, fig|1736363.4.peg.2498, fig|1736363.4.peg.6223, fig|1736363.4.peg.4788, fig|1736363.4.peg.2426, fig|1736363.4.peg.7114, fig|1736363.4.peg.5055, fig|1736363.4.peg.7458, fig|1736363.4.peg.3328, fig|1736363.4.peg.846, fig|1736363.4.peg.3705, fig|1736363.4.peg.6300, fig|1736363.4.peg.5831, fig|1736363.4.peg.2500, fig|1736363.4.peg.885, fig|1736363.4.peg.2427, fig|1736363.4.peg.1237, fig|1736363.4.peg.2501, fig|1736363.4.peg.1322, fig|1736363.4.peg.5453, fig|1736363.4.peg.2351

Subsystem: Propanoate metabolism